Pathway: C5-Branched dibasic acid metabolism - Sphingobacterium sp. R2
KEGG pathway sprz00660
Organism: Sphingobacterium sp. R2 (Prokaryotes > Bacteria > Bacteroidota > Sphingobacterium)
The steps and any description are KEGG's general ones. This genome's genes are matched to them by orthology.
Only part of this genome's gene assignments is listed here.
Class: Metabolism > Carbohydrate metabolism

## Isoleucine biosynthesis, pyruvate => 2-oxobutanoate (module M00535, partly present)
Step 1: Pyruvate => (R)-2-Methylmalate. Reaction R07399.
Step 2: (R)-2-Methylmalate <=> 2-Methylmaleate. (R)-2-Methylmalate <=> 2-Methylmaleate + H2O (R03896, EC 4.2.1.35). Catalysed by 3-isopropylmalate/(R)-2-methylmalate dehydratase large subunit: leuC (VXM68_03045); 3-isopropylmalate/(R)-2-methylmalate dehydratase small subunit: leuD (VXM68_03055).
Step 3: 2-Methylmaleate <=> D-erythro-3-Methylmalate. 2-Methylmaleate + H2O <=> D-erythro-3-Methylmalate (R03898, EC 4.2.1.35). Catalysed by 3-isopropylmalate/(R)-2-methylmalate dehydratase large subunit: leuC; 3-isopropylmalate/(R)-2-methylmalate dehydratase small subunit: leuD.
Step 4: D-erythro-3-Methylmalate <=> 2-Oxobutanoate. 2-Oxobutanoate + CO2 + NADH + H+ <=> D-erythro-3-Methylmalate + NAD+ (R00994, EC 1.1.1.85). Catalysed by 3-isopropylmalate dehydrogenase: leuB (VXM68_03065).

## Further reactions
  Pyruvate => (S)-2-Acetolactate. (S)-2-Acetolactate + CO2 <=> 2 Pyruvate (R00226, EC 2.2.1.6). Catalysed by acetolactate synthase I/II/III large subunit: ilvB (VXM68_03025); acetolactate synthase I/III small subunit: ilvN (VXM68_03030).
  Itaconate <=> Itaconyl-CoA. ATP + Itaconate + CoA <=> ADP + Orthophosphate + Itaconyl-CoA (R02404, EC 6.2.1.5). Catalysed by succinyl-CoA synthetase alpha subunit: sucD (VXM68_09630); succinyl-CoA synthetase beta subunit: sucC (VXM68_09000).
